Gut microbiome atlas model msp_0071: Citrate cycle (TCA cycle)
Organism: Roseburia hominis (metagenomic species pangenome msp_0071)
9 reactions.
The model file names no subsystems; reactions are grouped by the subsystem or pathway that their identifiers have in BiGG, VMH, KEGG or MetaCyc, so a group may be only a fragment of its pathway.

reaction | equation | compartment | EC | gene rule | PMID
rxn00199: Oxalosuccinate:NADP+ oxidoreductase (decarboxylating) | H+ + Oxalosuccinate => CO2 + 2-Oxoglutarate | cytosol | 1.1.1.42 | - | -
rxn14048: 2-oxoglutarate:ferredoxin oxidoreductase (decarboxylating) | CoA + 2-Oxoglutarate + 2 Oxidizedferredoxin => CO2 + 2 H+ + Succinyl-CoA + 2 Reducedferredoxin | cytosol | 1.2.7.3 | - | -
rxn00250: Pyruvate:carbon-dioxide ligase (ADP-forming) | ATP + Pyruvate + H2CO3 <=> ADP + Phosphate + Oxaloacetate + H+ | cytosol | 6.4.1.1 | - | -
rxn00256: Citrate oxaloacetate-lyase ((pro-3S)-CH2COO- -> acetyl-CoA) | H2O + Acetyl-CoA + Oxaloacetate => CoA + H+ + Citrate | cytosol | 2.3.3.1, 2.3.3.3, 4.1.3.7 | - | -
rxn00974: citrate hydro-lyase | Citrate <=> H2O + cis-Aconitate | cytosol | 4.2.1.3, 4.2.1.4 | - | -
rxn01388: isocitrate hydro-lyase | Isocitrate <=> H2O + cis-Aconitate | cytosol | 4.2.1.3 | - | -
rxn00799: (S)-Malate hydro-lyase | L-Malate <=> H2O + Fumarate | cytosol | 4.2.1.2 | - | -
rxn06109: Succinate:ubiquinone oxidoreductase | Succinate + Q <=> Fumarate + QH2 | cytosol | 1.3.5.1 | - | -
rxn01387: Isocitrate:NADP+ oxidoreductase (decarboxylating) | NADPH + H+ + Oxalosuccinate => NADP + Isocitrate | cytosol | 1.1.1.42 | - | -